A KEGG organism pathway
Organism: Actinacidiphila glaucinigra (Prokaryotes > Bacteria > Actinomycetota > Actinacidiphila)
The steps and any description are KEGG's general ones. This genome's genes are matched to them by orthology.

Reaction sequence 1
Step 1: Pyruvate => (S)-2-Acetolactate. (S)-2-Acetolactate + CO2 <=> 2 Pyruvate (R00226, EC 2.2.1.6). Catalysed by acetolactate synthase I/II/III large subunit: OIE69_14055, OIE69_25450; acetolactate synthase I/III small subunit: ilvN (OIE69_14050).
Step 2: (S)-2-Acetolactate <=> 3-Hydroxy-3-methyl-2-oxobutanoic acid (R05071, EC 1.1.1.86). Catalysed by ketol-acid reductoisomerase: ilvC (OIE69_14045).
Step 3: 3-Hydroxy-3-methyl-2-oxobutanoic acid => (R)-2,3-Dihydroxy-3-methylbutanoate. (R)-2,3-Dihydroxy-3-methylbutanoate + NADP+ <=> 3-Hydroxy-3-methyl-2-oxobutanoic acid + NADPH + H+ (R04440, EC 1.1.1.86). Catalysed by ketol-acid reductoisomerase: ilvC.
Alternative to steps 2-3: (S)-2-Acetolactate => (R)-2,3-Dihydroxy-3-methylbutanoate. (R)-2,3-Dihydroxy-3-methylbutanoate + NADP+ <=> (S)-2-Acetolactate + NADPH + H+ (R04439, EC 1.1.1.86). Catalysed by ketol-acid reductoisomerase: ilvC.
Step 4: (R)-2,3-Dihydroxy-3-methylbutanoate => 3-Methyl-2-oxobutanoic acid. (R)-2,3-Dihydroxy-3-methylbutanoate <=> 3-Methyl-2-oxobutanoic acid + H2O (R04441, EC 4.2.1.9). Catalysed by dihydroxy-acid dehydratase: ilvD (OIE69_18655).
Step 5: 3-Methyl-2-oxobutanoic acid <=> L-Valine. L-Valine + 2-Oxoglutarate <=> 3-Methyl-2-oxobutanoic acid + L-Glutamate (R01214, EC 2.6.1.42). Catalysed by branched-chain amino acid aminotransferase: OIE69_14010, OIE69_31885.
Step 6: New starting compound: 2-Oxobutanoate => (S)-2-Aceto-2-hydroxybutanoate. Pyruvate + 2-Oxobutanoate <=> (S)-2-Aceto-2-hydroxybutanoate + CO2 (R08648, EC 2.2.1.6). Catalysed by acetolactate synthase I/II/III large subunit: OIE69_14055, OIE69_25450; acetolactate synthase I/III small subunit: ilvN.
Step 7: (S)-2-Aceto-2-hydroxybutanoate <=> (R)-3-Hydroxy-3-methyl-2-oxopentanoate (R05069, EC 1.1.1.86). Catalysed by ketol-acid reductoisomerase: ilvC.
Step 8: (R)-3-Hydroxy-3-methyl-2-oxopentanoate => (R)-2,3-Dihydroxy-3-methylpentanoate. (R)-2,3-Dihydroxy-3-methylpentanoate + NADP+ <=> (R)-3-Hydroxy-3-methyl-2-oxopentanoate + NADPH + H+ (R05068, EC 1.1.1.86). Catalysed by ketol-acid reductoisomerase: ilvC.
Step 9: (R)-2,3-Dihydroxy-3-methylpentanoate => (S)-3-Methyl-2-oxopentanoic acid. (R)-2,3-Dihydroxy-3-methylpentanoate <=> (S)-3-Methyl-2-oxopentanoic acid + H2O (R05070, EC 4.2.1.9). Catalysed by dihydroxy-acid dehydratase: ilvD.
Step 10: (S)-3-Methyl-2-oxopentanoic acid <=> L-Isoleucine. L-Isoleucine + 2-Oxoglutarate <=> (S)-3-Methyl-2-oxopentanoic acid + L-Glutamate (R02199, EC 2.6.1.42). Catalysed by branched-chain amino acid aminotransferase: OIE69_14010, OIE69_31885.

Reaction sequence 2
Step 1: Oxaloacetate + Acetyl-CoA => Citrate. Citrate + CoA <=> Acetyl-CoA + H2O + Oxaloacetate (R00351, EC 2.3.3.1). Catalysed by citrate synthase: OIE69_00220, OIE69_05110, OIE69_07920, OIE69_07925, OIE69_22845, OIE69_25560, OIE69_43000.
Step 2: Citrate => Isocitrate. Citrate <=> cis-Aconitate + H2O (R01325, EC 4.2.1.3). Catalysed by aconitate hydratase A / 2-methylisocitrate dehydratase: acnA (OIE69_12050). Then: Isocitrate <=> cis-Aconitate + H2O (R01900, EC 4.2.1.3). Catalysed by aconitate hydratase A / 2-methylisocitrate dehydratase: acnA. Alternatively: Citrate <=> Isocitrate (R01324, EC 4.2.1.3). Catalysed by aconitate hydratase A / 2-methylisocitrate dehydratase: acnA.
Step 3: Isocitrate => 2-Oxoglutarate. Isocitrate + NADP+ <=> Oxalosuccinate + NADPH + H+ (R01899, EC 1.1.1.42). Catalysed by isocitrate dehydrogenase: OIE69_17200, OIE69_32755. Then: Oxalosuccinate <=> 2-Oxoglutarate + CO2 (R00268, EC 1.1.1.42). Catalysed by isocitrate dehydrogenase: OIE69_17200, OIE69_32755. Alternatively: Isocitrate + NADP+ <=> 2-Oxoglutarate + CO2 + NADPH + H+ (R00267, EC 1.1.1.42). Catalysed by isocitrate dehydrogenase: OIE69_17200, OIE69_32755.

Reaction sequence 3
Step 1: L-Glutamate => N-Acetyl-L-glutamate. Acetyl-CoA + L-Glutamate <=> CoA + N-Acetyl-L-glutamate (R00259, EC 2.3.1.1). Catalysed by amino-acid N-acetyltransferase: OIE69_18765; glutamate N-acetyltransferase / amino-acid N-acetyltransferase: argJ (OIE69_31655); N-acetylglutamate synthase: OIE69_15985.
Step 2: N-Acetyl-L-glutamate => N-Acetyl-L-glutamate 5-phosphate. ATP + N-Acetyl-L-glutamate <=> ADP + N-Acetyl-L-glutamate 5-phosphate (R02649, EC 2.7.2.8). Catalysed by acetylglutamate kinase: argB (OIE69_04050), argB (OIE69_13055), argB (OIE69_31660).
Step 3: N-Acetyl-L-glutamate 5-phosphate => N-Acetyl-L-glutamate 5-semialdehyde. N-Acetyl-L-glutamate 5-semialdehyde + Orthophosphate + NADP+ <=> N-Acetyl-L-glutamate 5-phosphate + NADPH + H+ (R03443, EC 1.2.1.38). Catalysed by N-acetyl-gamma-glutamyl-phosphate reductase: argC (OIE69_31645).
Step 4: N-Acetyl-L-glutamate 5-semialdehyde => N-Acetylornithine. N-Acetylornithine + 2-Oxoglutarate <=> N-Acetyl-L-glutamate 5-semialdehyde + L-Glutamate (R02283, EC 2.6.1.11). Catalysed by acetylornithine/N-succinyldiaminopimelate aminotransferase: OIE69_31665.
Step 5: N-Acetylornithine => L-Ornithine. N-Acetylornithine + L-Glutamate <=> L-Ornithine + N-Acetyl-L-glutamate (R02282, EC 2.3.1.35). Catalysed by glutamate N-acetyltransferase / amino-acid N-acetyltransferase: argJ.

Reaction sequence 4
Step 1: 3-Methyl-2-oxobutanoic acid + Acetyl-CoA => alpha-Isopropylmalate. alpha-Isopropylmalate + CoA <=> Acetyl-CoA + 3-Methyl-2-oxobutanoic acid + H2O (R01213, EC 2.3.3.13). Catalysed by 2-isopropylmalate synthase: cimA (OIE69_13980), leuA (OIE69_26515).
Step 2: alpha-Isopropylmalate => (2R,3S)-3-Isopropylmalate. alpha-Isopropylmalate <=> 2-Isopropylmaleate + H2O (R03968, EC 4.2.1.33). Catalysed by 3-isopropylmalate/(R)-2-methylmalate dehydratase large subunit: leuC (OIE69_13830); 3-isopropylmalate/(R)-2-methylmalate dehydratase small subunit: leuD (OIE69_13825). Then: (2R,3S)-3-Isopropylmalate <=> 2-Isopropylmaleate + H2O (R04001, EC 4.2.1.33). Catalysed by 3-isopropylmalate/(R)-2-methylmalate dehydratase large subunit: leuC; 3-isopropylmalate/(R)-2-methylmalate dehydratase small subunit: leuD.
Step 3: (2R,3S)-3-Isopropylmalate => 4-Methyl-2-oxopentanoate. (2R,3S)-3-Isopropylmalate + NAD+ <=> (2S)-2-Isopropyl-3-oxosuccinate + NADH + H+ (R04426, EC 1.1.1.85). Catalysed by 3-isopropylmalate dehydrogenase: OIE69_14015. Then: 4-Methyl-2-oxopentanoate + CO2 <=> (2S)-2-Isopropyl-3-oxosuccinate (R01652). Non-enzymatic.

Reaction sequence 5
Step 1: L-Aspartate => 4-Phospho-L-aspartate. ATP + L-Aspartate <=> ADP + 4-Phospho-L-aspartate (R00480, EC 2.7.2.4). Catalysed by aspartate kinase: OIE69_19775.
Step 2: 4-Phospho-L-aspartate => L-Aspartate 4-semialdehyde. L-Aspartate 4-semialdehyde + Orthophosphate + NADP+ <=> 4-Phospho-L-aspartate + NADPH + H+ (R02291, EC 1.2.1.11). Catalysed by aspartate-semialdehyde dehydrogenase: OIE69_19135.
Step 3: L-Aspartate 4-semialdehyde => L-2,4-Diaminobutanoate. L-Glutamate + L-Aspartate 4-semialdehyde <=> 2-Oxoglutarate + L-2,4-Diaminobutanoate (R06977, EC 2.6.1.76). Catalysed by diaminobutyrate-2-oxoglutarate transaminase: OIE69_12675, ectB (OIE69_29955).
Step 4: L-2,4-Diaminobutanoate => N(gamma)-Acetyldiaminobutyrate. L-2,4-Diaminobutanoate + Acetyl-CoA <=> N(gamma)-Acetyldiaminobutyrate + CoA (R06978, EC 2.3.1.178). Catalysed by L-2,4-diaminobutyric acid acetyltransferase: ectA (OIE69_29960).
Step 5: N(gamma)-Acetyldiaminobutyrate => Ectoine. N(gamma)-Acetyldiaminobutyrate <=> H2O + Ectoine (R06979, EC 4.2.1.108). Catalysed by L-ectoine synthase: OIE69_29950.

Reaction sequence 6 (genes listed for only part of it)
Step 1: Pyruvate => (R)-2-Methylmalate. Reaction R07399. No gene is listed for this step.
Step 2: (R)-2-Methylmalate => 2-Methylmaleate. (R)-2-Methylmalate <=> 2-Methylmaleate + H2O (R03896, EC 4.2.1.35). Catalysed by 3-isopropylmalate/(R)-2-methylmalate dehydratase large subunit: leuC; 3-isopropylmalate/(R)-2-methylmalate dehydratase small subunit: leuD.
Step 3: 2-Methylmaleate => D-erythro-3-Methylmalate. 2-Methylmaleate + H2O <=> D-erythro-3-Methylmalate (R03898, EC 4.2.1.35). Catalysed by 3-isopropylmalate/(R)-2-methylmalate dehydratase large subunit: leuC; 3-isopropylmalate/(R)-2-methylmalate dehydratase small subunit: leuD.
Step 4: D-erythro-3-Methylmalate => 2-Oxobutanoate. 2-Oxobutanoate + CO2 + NADH + H+ <=> D-erythro-3-Methylmalate + NAD+ (R00994, EC 1.1.1.85). Catalysed by 3-isopropylmalate dehydrogenase: OIE69_14015.

Further reactions
2-Oxoglutarate <=> L-Glutamate. L-Alanine + 2-Oxoglutarate <=> Pyruvate + L-Glutamate (R00258, EC 2.6.1.2). Catalysed by alanine-synthesizing transaminase: OIE69_11645, OIE69_16500.
Links 2-Oxoglutarate + L-Phenylalanine and L-Glutamate + Phenylpyruvate. L-Phenylalanine + 2-Oxoglutarate <=> Phenylpyruvate + L-Glutamate (R00694, EC 2.6.1.1). Catalysed by aspartate aminotransferase: OIE69_17815.
Links 2-Oxoglutarate + L-Tyrosine and L-Glutamate + 3-(4-Hydroxyphenyl)pyruvate. L-Tyrosine + 2-Oxoglutarate <=> 3-(4-Hydroxyphenyl)pyruvate + L-Glutamate (R00734, EC 2.6.1.1). Catalysed by aspartate aminotransferase: OIE69_17815.
2-Oxoglutarate => Succinyl-CoA. 2 Reduced ferredoxin + Succinyl-CoA + CO2 + 2 H+ <=> 2 Oxidized ferredoxin + 2-Oxoglutarate + CoA (R01197, EC 1.2.7.11, 1.2.7.3). Catalysed by 2-oxoglutarate/2-oxoacid ferredoxin oxidoreductase subunit alpha: OIE69_18040; 2-oxoglutarate/2-oxoacid ferredoxin oxidoreductase subunit beta: OIE69_18045.
2-Oxoglutarate => Succinyl-CoA. 2-Oxoglutarate + CoA + NAD+ <=> Succinyl-CoA + CO2 + NADH + H+ (R08549, EC 1.2.1.105). Catalysed by dihydrolipoyl dehydrogenase: lpdA (OIE69_09345), lpdA (OIE69_10015), lpdA (OIE69_28400), lpdA (OIE69_35740); multifunctional 2-oxoglutarate metabolism enzyme: OIE69_15100, OIE69_36040.
2-Oxoadipate => Glutaryl-CoA. 2-Oxoadipate + CoA + NAD+ <=> Glutaryl-CoA + CO2 + NADH + H+ (R01933, EC 1.2.1.-). Catalysed by dihydrolipoyl dehydrogenase: lpdA.
2-Oxoadipate <=> L-2-Aminoadipate. L-2-Aminoadipate + 2-Oxoglutarate <=> 2-Oxoadipate + L-Glutamate (R01939, EC 2.6.1.39). Catalysed by 2-aminoadipate transaminase: OIE69_23195.
Pyruvate => Acetyl-CoA. Pyruvate + CoA + NAD+ <=> Acetyl-CoA + CO2 + NADH + H+ (R00209, EC 1.2.1.104). Catalysed by pyruvate dehydrogenase E1 component subunit alpha: pdhA (OIE69_42200); pyruvate dehydrogenase E1 component subunit beta: OIE69_42195; pyruvate dehydrogenase E1 component: aceE (OIE69_27145), aceE (OIE69_36830), aceE (OIE69_36925); dihydrolipoyl dehydrogenase: lpdA; pyruvate dehydrogenase E2 component (dihydrolipoyllysine-residue acetyltransferase): OIE69_10020, sucB (OIE69_28395), OIE69_42190.
Pyruvate => Acetyl-CoA. 2 Reduced ferredoxin + Acetyl-CoA + CO2 + 2 H+ <=> 2 Oxidized ferredoxin + Pyruvate + CoA (R01196, EC 1.2.7.11). Catalysed by 2-oxoglutarate/2-oxoacid ferredoxin oxidoreductase subunit alpha: OIE69_18040; 2-oxoglutarate/2-oxoacid ferredoxin oxidoreductase subunit beta: OIE69_18045.
3-Methyl-2-oxobutanoic acid => 2-Methylpropanoyl-CoA. 3-Methyl-2-oxobutanoic acid + CoA + NAD+ <=> 2-Methylpropanoyl-CoA + CO2 + NADH + H+ (R01210, EC 1.2.1.25). Catalysed by 2-oxoisovalerate dehydrogenase E1 component subunit alpha: pdhA (OIE69_20910), pdhA (OIE69_21000); 2-oxoisovalerate dehydrogenase E1 component subunit beta: OIE69_20915, OIE69_21005; dihydrolipoyl dehydrogenase: lpdA; 2-oxoisovalerate dehydrogenase E2 component (dihydrolipoyl transacylase): OIE69_20920, OIE69_21010; 2-oxoisovalerate dehydrogenase E1 component: OIE69_10025.
2-Oxobutanoate <=> (S)-2-Aminobutanoate. (S)-2-Aminobutanoate + 2-Oxoglutarate <=> 2-Oxobutanoate + L-Glutamate (R10991, EC 2.6.1.42). Catalysed by branched-chain amino acid aminotransferase: OIE69_14010, OIE69_31885.
(S)-3-Methyl-2-oxopentanoic acid => (S)-2-Methylbutanoyl-CoA. (S)-3-Methyl-2-oxopentanoic acid + CoA + NAD+ <=> (S)-2-Methylbutanoyl-CoA + CO2 + NADH + H+ (R03171, EC 1.2.1.25). Catalysed by 2-oxoisovalerate dehydrogenase E1 component subunit alpha: pdhA; 2-oxoisovalerate dehydrogenase E1 component subunit beta: OIE69_20915, OIE69_21005; dihydrolipoyl dehydrogenase: lpdA; 2-oxoisovalerate dehydrogenase E2 component (dihydrolipoyl transacylase): OIE69_20920, OIE69_21010; 2-oxoisovalerate dehydrogenase E1 component: OIE69_10025.
Oxaloacetate <=> L-Aspartate. L-Aspartate + 2-Oxoglutarate <=> Oxaloacetate + L-Glutamate (R00355, EC 2.6.1.1). Catalysed by aspartate aminotransferase: OIE69_17815.
alpha-Isopropylmalate => (2R,3S)-3-Isopropylmalate. (2R,3S)-3-Isopropylmalate <=> alpha-Isopropylmalate (R10170, EC 4.2.1.33). Catalysed by 3-isopropylmalate/(R)-2-methylmalate dehydratase large subunit: leuC; 3-isopropylmalate/(R)-2-methylmalate dehydratase small subunit: leuD.
(2R,3S)-3-Isopropylmalate => 4-Methyl-2-oxopentanoate. (2R,3S)-3-Isopropylmalate + NAD+ <=> 4-Methyl-2-oxopentanoate + CO2 + NADH + H+ (R10052, EC 1.1.1.85). Catalysed by 3-isopropylmalate dehydrogenase: OIE69_14015.
4-Methyl-2-oxopentanoate <=> L-Leucine. L-Leucine + 2-Oxoglutarate <=> 4-Methyl-2-oxopentanoate + L-Glutamate (R01090, EC 2.6.1.42). Catalysed by branched-chain amino acid aminotransferase: OIE69_14010, OIE69_31885.
4-Methyl-2-oxopentanoate => 3-Methylbutanoyl-CoA. 4-Methyl-2-oxopentanoate + CoA + NAD+ <=> 3-Methylbutanoyl-CoA + CO2 + NADH + H+ (R01651, EC 1.2.1.25). Catalysed by 2-oxoisovalerate dehydrogenase E1 component subunit alpha: pdhA; 2-oxoisovalerate dehydrogenase E1 component subunit beta: OIE69_20915, OIE69_21005; dihydrolipoyl dehydrogenase: lpdA; 2-oxoisovalerate dehydrogenase E2 component (dihydrolipoyl transacylase): OIE69_20920, OIE69_21010; 2-oxoisovalerate dehydrogenase E1 component: OIE69_10025.
L-Alanine <=> Pyruvate. L-Alanine + Glyoxylate <=> Pyruvate + Glycine (R00369, EC 2.6.1.-). Catalysed by 2-aminoadipate transaminase: OIE69_23195.
2-(2'-Methylthio)ethylmalic acid <=> 3-(2'-Methylthio)ethylmalic acid (R08620, EC 4.2.1.170). Catalysed by 3-isopropylmalate/(R)-2-methylmalate dehydratase large subunit: leuC.
Links 2-Oxo-5-methylthiopentanoic acid and Homomethionine. 2-Oxo-5-methylthiopentanoic acid + L-Amino acid <=> Homomethionine + 2-Oxo acid (R08622, EC 2.6.1.-). Catalysed by branched-chain amino acid aminotransferase: OIE69_14010, OIE69_31885.
2-(3'-Methylthio)propylmalic acid <=> 3-(3'-Methylthio)propylmalic acid (R08624, EC 4.2.1.170). Catalysed by 3-isopropylmalate/(R)-2-methylmalate dehydratase large subunit: leuC.
Links 2-Oxo-6-methylthiohexanoic acid and Dihomomethionine. 2-Oxo-6-methylthiohexanoic acid + L-Amino acid <=> Dihomomethionine + 2-Oxo acid (R08626, EC 2.6.1.-). Catalysed by branched-chain amino acid aminotransferase: OIE69_14010, OIE69_31885.
2-(4'-Methylthio)butylmalic acid <=> 3-(4'-Methylthio)butylmalic acid (R08628, EC 4.2.1.170). Catalysed by 3-isopropylmalate/(R)-2-methylmalate dehydratase large subunit: leuC.
2-(5'-Methylthio)pentylmalic acid <=> 3-(5'-Methylthio)pentylmalic acid (R08634, EC 4.2.1.170). Catalysed by 3-isopropylmalate/(R)-2-methylmalate dehydratase large subunit: leuC.
2-(6'-Methylthio)hexylmalic acid <=> 3-(6'-Methylthio)hexylmalic acid (R08641, EC 4.2.1.170). Catalysed by 3-isopropylmalate/(R)-2-methylmalate dehydratase large subunit: leuC.
2-(7'-Methylthio)heptylmalic acid <=> 3-(7'-Methylthio)heptylmalic acid (R08645, EC 4.2.1.170). Catalysed by 3-isopropylmalate/(R)-2-methylmalate dehydratase large subunit: leuC.

The pathway described above: 2-Oxocarboxylic acid metabolism - Actinacidiphila glaucinigra
KEGG pathway agla01210
Class: Pathway map

Modules complete in this genome
Valine/isoleucine biosynthesis, pyruvate => valine / 2-oxobutanoate => isoleucine (M00019)
Ornithine biosynthesis, glutamate => ornithine (M00028)
Ectoine biosynthesis, aspartate => ectoine (M00033)
Citrate cycle, first carbon oxidation, oxaloacetate => 2-oxoglutarate (M00010)
Citrate cycle, second carbon oxidation, 2-oxoglutarate => oxaloacetate (M00011)
Leucine biosynthesis, 2-oxoisovalerate => 2-oxoisocaproate (M00432)
Pyruvate oxidation, pyruvate => acetyl-CoA (M00307)
